One subsystem of 445971.6 (emmamglass/ProbioticsAndWomensHealth), a genome-scale metabolic model of Anaerofustis stercorihominis DSM 17244: 14 reactions and 15 genes.
The model file names no subsystems; reactions are grouped by the subsystem or pathway that their identifiers have in BiGG, VMH, KEGG or MetaCyc, so a group may be only a fragment of its pathway.
The model names genes by KEGG entries, such as tte:TTE1206. These are probably homologs, not this organism's own genes.

1. Tyrosine Transaminase, EC 2.6.1.1, 2.6.1.5, 2.6.1.57
   L-Tyrosine + 2-Oxoglutarate ⇌ p-hydroxyphenylpyruvate + L-Glutamate  (cytosol)
   Genes: tte:TTE1206 or cdc:CD196_2223 or cazo:G3A45_01290 or crs:FQB35_05745

2. R08774, EC 2.1.1.201
   2-Polyprenyl-6-methoxy-1,4-benzoquinone + S-Adenosyl-L-methionine ⇌ 2-Polyprenyl-3-methyl-6-methoxy-1,4-benzoquinone + S-Adenosyl-homocysteine + H+  (cytosol)
   Genes: plh:VT85_06250 or ssr:SALIVB_0134 or smup:SMPSPU_235 or mls:MSLAZ_1029

3. S-Adenosyl-L-Methione:Demethylmenaquinone Methyltransferase, EC 2.1.1.163
   2dmmq7 + S-Adenosyl-L-methionine ⇌ mql7 + S-Adenosyl-homocysteine + H+  (cytosol)
   Genes: plh:VT85_06250 or ssr:SALIVB_0134 or smup:SMPSPU_235 or mls:MSLAZ_1029

4. S-adenosyl-L-methione:demethylmenaquinol methyltransferase, EC 2.1.1.163
   Demethylmenaquinol + S-Adenosyl-L-methionine ⇌ Menaquinol + S-Adenosyl-homocysteine + H+  (cytosol)
   Genes: plh:VT85_06250 or ssr:SALIVB_0134 or smup:SMPSPU_235 or mls:MSLAZ_1029

5. R05614, EC 2.1.1.64
   2-Octaprenyl-3-methyl-5-hydroxy-6-methoxy-1,4-benzoquinone + S-Adenosyl-L-methionine ⇌ Ubiquinone-8 + S-Adenosyl-homocysteine + 3 H+  (cytosol)
   Genes: loki:Lokiarch_15550 or dmz:X794_02625

6. S-Adenosyl-L-Methionine:3-(All-Trans-Octaprenyl)Benzene-1,2-Diol 2-O-Methyltransferase, EC 2.1.1.222
   2-Octaprenyl-6-hydroxyphenol + S-Adenosyl-L-methionine ⇌ 2-Octaprenyl-6-methoxyphenol + S-Adenosyl-homocysteine + H+  (cytosol)
   Genes: loki:Lokiarch_15550 or dmz:X794_02625

7. S-Adenosyl-L-Methionine:3-Polyprenylcatechol 1-O-Methyltransferase;, EC 2.1.1.-, 2.1.1.222
   3-Polyprenylcatechol + S-Adenosyl-L-methionine ⇌ 2-Polyprenyl-6-methoxyphenol + S-Adenosyl-homocysteine + H+  (cytosol)
   Genes: loki:Lokiarch_15550 or dmz:X794_02625

8. R08781, EC 2.1.1.114, 2.1.1.64
   2-Polyprenyl-3-methyl-5-hydroxy-6-methoxy-1,4-benzoquinone + S-Adenosyl-L-methionine ⇌ S-Adenosyl-homocysteine + Q  (cytosol)
   Genes: loki:Lokiarch_15550 or dmz:X794_02625

9. Nadh:Menaquinone Oxidoreductase, EC 1.6.5.2
   NADH + H+ + mql7 ⇌ NAD + Menaquinol  (cytosol)
   Genes: nth:Nther_0880 or dat:HRM2_16600 or bbp:BBPR_1114

10. rxn03397_c, EC 2.1.1.201
   2-Octaprenyl-6-methoxy-1,4-benzoquinone + S-Adenosyl-L-methionine → 2-Octaprenyl-3-methyl-6-methoxy-1,4-benzoquinone + S-Adenosyl-homocysteine + H+  (cytosol)
   Genes: plh:VT85_06250 or ssr:SALIVB_0134 or smup:SMPSPU_235 or mls:MSLAZ_1029

11. rxn04674, EC 2.1.1.163
   Demethylphylloquinone + S-Adenosyl-L-methionine → Vitamin K1 + S-Adenosyl-homocysteine + H+  (cytosol)
   Genes: plh:VT85_06250 or ssr:SALIVB_0134 or smup:SMPSPU_235 or mls:MSLAZ_1029

12. R07502, EC 5.5.1.24
   2,3-Dimethyl-5-phytylquinol → gamma-Tocopherol  (cytosol)
   Genes: csh:Closa_1049

13. R07503
   2-Methyl-6-phytylquinol → delta-Tocopherol  (cytosol)
   Genes: csh:Closa_1049

14. 4-Hydroxybenzoyl-CoA hydrolase, EC 3.1.2.23
   4-Hydroxybenzoyl-CoA + H2O → 4-Hydroxybenzoate + CoA + H+  (cytosol)
   Genes: bcu:BCAH820_3039

Genes: tte:TTE1206, cdc:CD196_2223, cazo:G3A45_01290, crs:FQB35_05745, plh:VT85_06250, ssr:SALIVB_0134, smup:SMPSPU_235, mls:MSLAZ_1029, csh:Closa_1049, nth:Nther_0880, dat:HRM2_16600, bbp:BBPR_1114, loki:Lokiarch_15550, dmz:X794_02625, bcu:BCAH820_3039

Subsystem: Ubiquinone and other terpenoid-quinone biosynthesis